One subsystem of Model Exported from COBRA Toolbox (emilpaulitz/PCM), a genome-scale metabolic model of an organism or community that the file does not name: 9 reactions and 10 genes.

1. ITP:D-tagatose 6-phosphate 1-phosphotransferase, EC 2.7.1.11
   ITP + D-Tagatose 6-phosphate → IDP + D-Tagatose 1,6-bisphosphate  (chloroplast)
   Genes: HYC85_000984 or HYC85_017407 or lcl_JACBKZ010000001.1_prot_KAF5959775.1_859

2. 1-alpha-D-galactosyl-myo-inositol:raffinose galactosyltransferase, EC 2.4.1.67
   Raffinose + alpha-D-Galactosyl-(1->3)-1D-myo-inositol → myo-Inositol + Stachyose  (chloroplast)
   Genes: unknown gene
   Note: Evidence and GPR from Uniprot or BRENDA

3. ATP:alpha-D-glucose 6-phosphotransferase, EC 2.7.1.1, 2.7.1.2
   Adenosine 5-triphosphate + H+, proton + alpha-D-Glucose ⇌ Adenosine 5-diphosphate + alpha-D-Glucose 6-phosphate  (chloroplast)
   Genes: HYC85_008857

4. ATP:alpha-D-galactose 1-phosphotransferase, EC 2.7.1.6
   Adenosine 5-triphosphate + H+, proton + alpha-D-Galactose ⇌ Adenosine 5-diphosphate + alpha-D-Galactose 1-phosphate  (chloroplast)
   Genes: Potri.008G102800 or Potri.010G148100
   Note: Evidence and GPR from Uniprot or BRENDA

5. UDP-glucose:alpha-D-galactose-1-phosphate uridylyltransferase, EC 2.7.7.12
   UDP-Glucose + alpha-D-Galactose 1-phosphate ⇌ UDP-alpha-D-galactose + 2 H+, proton + Glucose 1-phosphate  (chloroplast)
   Note: Evidence and GPR from Uniprot or BRENDA

6. UTP:alpha-D-galactose-1-phosphate uridylyltransferase, EC 2.7.7.10, 2.7.7.64
   Uridine triphosphate + alpha-D-Galactose 1-phosphate ⇌ Diphosphate, Pyrophosphate + UDP-alpha-D-galactose + H+, proton  (chloroplast)
   Genes: Potri.002G077400 or Potri.005G183200 or Potri.019G034400 or Potri.006G233200
   Note: Evidence and GPR from Uniprot or BRENDA

7. ATP:D-tagatose-6-phosphate 1-phosphotransferase, EC 2.7.1.11
   Adenosine 5-triphosphate + H+, proton + D-Tagatose 6-phosphate → Adenosine 5-diphosphate + D-Tagatose 1,6-bisphosphate  (chloroplast)
   Genes: HYC85_000984 or HYC85_017407 or lcl_JACBKZ010000001.1_prot_KAF5959775.1_859

8. CTP:D-tagatose 6-phosphate 1-phosphotransferase, EC 2.7.1.11
   Cytidine triphosphate + H+, proton + D-Tagatose 6-phosphate → CDP + D-Tagatose 1,6-bisphosphate  (chloroplast)
   Genes: HYC85_000984 or HYC85_017407 or lcl_JACBKZ010000001.1_prot_KAF5959775.1_859

9. UTP:D-tagatose 6-phosphate 1-phosphotransferase, EC 2.7.1.11
   Uridine triphosphate + H+, proton + D-Tagatose 6-phosphate → Uridine diphosphate + D-Tagatose 1,6-bisphosphate  (chloroplast)
   Genes: HYC85_000984 or HYC85_017407 or lcl_JACBKZ010000001.1_prot_KAF5959775.1_859

Genes: HYC85_008857, HYC85_000984, HYC85_017407, lcl_JACBKZ010000001.1_prot_KAF5959775.1_859, Potri.008G102800, Potri.010G148100, Potri.002G077400, Potri.005G183200, Potri.019G034400, Potri.006G233200

Subsystem: Galactose metabolism